L-phenylalanine degradation IV (mammalian, via side chain) in an organism or community that the file does not name
Subsystem of 380_genome (pavan-kumar-s/community_modelling), a genome-scale metabolic model of an organism or community that the file does not name. It holds 29 reactions and 9 genes.

reaction | equation | compartment | EC | gene rule | PMID
L-Tryptophan:2-oxoglutarate aminotransferase | 2-Oxoglutarate + L-Tryptophan <=> L-Glutamate + Indolepyruvate | cytosol | 2.6.1.1, 2.6.1.57, 2.6.1.27 | NODE_11_50737_51885 or NODE_2_281645_282715 or NODE_7_64082_65254 | -
L-Phenylalanine:2-oxoglutarate aminotransferase | 2-Oxoglutarate + L-Phenylalanine <=> L-Glutamate + Phenylpyruvate | cytosol | 2.6.1.1, 2.6.1.57, 2.6.1.27 | NODE_11_50737_51885 or NODE_2_281645_282715 or NODE_4_126743_127900 or NODE_7_64082_65254 | -
5-Hydroxy-L-tryptophan:2-oxoglutarate aminotransferase | 2-Oxoglutarate + 5-Hydroxy-L-tryptophan <=> L-Glutamate + 5-Hydroxyindolepyruvate | cytosol | 2.6.1.1, 2.6.1.57, 2.6.1.27 | NODE_11_50737_51885 or NODE_2_281645_282715 or NODE_7_64082_65254 | -
Phenyllactate:NAD+ oxidoreductase | NAD + PLCT <=> H+ + NADH + Phenylpyruvate | cytosol | 1.1.1.110, 1.1.1.222 | NODE_16_26969_26049 | -
Phenyllactate:NADP+ oxidoreductase | NADP + PLCT <=> H+ + NADPH + Phenylpyruvate | cytosol | 1.1.1.110, 1.1.1.222 | NODE_16_26969_26049 | -
Indolelactate:NAD+ oxidoreductase | NAD + Indolelactate <=> H+ + NADH + Indolepyruvate | cytosol | 1.1.1.110, 1.1.1.222 | NODE_16_26969_26049 | -
Tryptamine:oxygen oxidoreductase(deaminating)(flavin-containing) | H2O + O2 + Tryptamine => H2O2 + NH3 + Indoleacetaldehyde | cytosol | 1.4.3.4, 1.4.3.9 | NODE_3_81889_82989 | -
Tyramine:oxygen oxidoreductase(deaminating)(flavin-containing) | H2O + O2 + Tyramine => H2O2 + NH3 + 4-Hydroxyphenylacetaldehyde | cytosol | 1.4.3.4, 1.4.3.9 | NODE_3_81889_82989 | -
Aminoacetone:oxygen oxidoreductase(deaminating)(flavin-containing) | H2O + O2 + Aminoacetone => H2O2 + NH3 + 2-Oxopropanal | cytosol | 1.4.3.4, 1.4.3.9 | NODE_3_81889_82989 | -
4-[(1R)-2-Amino-1-hydroxyethyl]-1,2-benzenediol:oxygen oxidoreductase(deaminating)(flavin-containing) | H2O + O2 + Arterenol => H2O2 + NH3 + 3,4-Dihydroxymandelaldehyde | cytosol | 1.4.3.4, 1.4.3.9 | NODE_3_81889_82989 | -
Phenylacetate:CoA ligase | ATP + CoA + PACT => PPi + 2 H+ + AMP + Phenylacetyl-CoA | cytosol | 6.2.1.30, 6.2.1.21 | NODE_3_420462_421685 or NODE_4_57510_58781 or NODE_4_53365_54642 | -
Phenethylamine:oxygen oxidoreductase (deaminating) | H2O + O2 + Phenethylamine => H2O2 + NH3 + alpha-Tolualdehyde | cytosol | 1.4.3.4, 1.4.3.9 | NODE_3_81889_82989 | -
5-Hydroxytryptamine:oxygen oxidoreductase(deaminating)(flavin-containing) | H2O + O2 + Serotonin => H2O2 + NH3 + 5-Hydroxyindoleacetaldehyde | cytosol | 1.4.3.4, 1.4.3.9 | NODE_3_81889_82989 | -
4-[(1R)-1-Hydroxy-2-(methylamino)ethyl]-1,2-benzenediol:oxygen oxidoreductase(deaminating)(flavin-containing) | H2O + O2 + L-Adrenaline => H2O2 + Methanamine + 3,4-Dihydroxymandelaldehyde | cytosol | 1.4.3.4, 1.4.3.9 | NODE_3_81889_82989 | -
4-hydroxyphenyllactate:NAD+ oxidoreductase | NAD + HPL <=> H+ + NADH + p-hydroxyphenylpyruvate | cytosol | 1.1.1.110, 1.1.1.222 | NODE_16_26969_26049 | -
(R)-3-(4-hydroxyphenyl)lactate:NAD+ 2-oxidoreductase | NAD + (R)-3-(4-Hydroxyphenyl)lactate <=> H+ + NADH + p-hydroxyphenylpyruvate | cytosol | 1.1.1.110, 1.1.1.222 | NODE_16_26969_26049 | -
4-Hydroxyphenyllactate:NADP+ oxidoreductase | NADP + HPL <=> H+ + NADPH + p-hydroxyphenylpyruvate | cytosol | 1.1.1.110, 1.1.1.222 | NODE_16_26969_26049 | -
(R)-3-(4-hydroxyphenyl)lactate:NADP+ 2-oxidoreductase | NADP + (R)-3-(4-Hydroxyphenyl)lactate <=> H+ + NADPH + p-hydroxyphenylpyruvate | cytosol | 1.1.1.110, 1.1.1.222 | NODE_16_26969_26049 | -
N-Acetylputrescine:oxygen oxidoreductase(deaminating)(flavin-containing) | H2O + O2 + N-Acetylputrescine => H2O2 + NH3 + N4-Acetylaminobutanal | cytosol | 1.4.3.4, 1.4.3.9 | NODE_3_81889_82989 | -
4-(2-Aminoethyl)-1,2-benzenediol:oxygen oxidoreductase(deaminating)(flavin-containing) | H2O + O2 + Dopamine => H2O2 + NH3 + Protocatechuatealdehyde | cytosol | 1.4.3.4, 1.4.3.9 | NODE_3_81889_82989 | -
N-Methylhistamine:oxygen oxidoreductase (deaminating) (copper-containing) | H2O + O2 + 3-Methylhistamine => H2O2 + NH3 + Methylimidazoleacetaldehyde | cytosol | 1.4.3.4, 1.4.3.9 | NODE_3_81889_82989 | -
3-Methoxytyramine:oxygen oxidoreductase (deaminating) (copper-containing) | H2O + O2 + 3-Methoxytyramine => H2O2 + NH3 + 3-Methoxy-4-hydroxyphenylacetaldehyde | cytosol | 1.4.3.4, 1.4.3.9 | NODE_3_81889_82989 | -
L-Normetanephrine:oxygen oxidoreductase (deaminating) (copper-containing) | H2O + O2 + L-Normetanephrine => H2O2 + NH3 + 3-Methoxy-4-hydroxyphenylglycolaldehyde | cytosol | 1.4.3.4, 1.4.3.9 | NODE_3_81889_82989 | -
L-Metanephrine:oxygen oxidoreductase (deaminating) (flavin-containing) | H2O + O2 + L-Metanephrine => H2O2 + Methanamine + 3-Methoxy-4-hydroxyphenylglycolaldehyde | cytosol | 1.4.3.4, 1.4.3.9 | NODE_3_81889_82989 | -
3-Hydroxykynurenamine:oxygen oxidoreductase(deaminating)(flavin-containing) | O2 + 3-Hydroxykynurenamine => H2O2 + NH3 + Quinoline-4,8-diol | cytosol | 1.4.3.4, 1.4.3.9 | NODE_3_81889_82989 | -
5-Hydroxykynurenamine:oxygen oxidoreductase(deaminating)(flavin-containing) | O2 + 5-Hydroxykynurenamine => H2O2 + NH3 + Quinoline-4,6-diol | cytosol | 1.4.3.4, 1.4.3.9 | NODE_3_81889_82989 | -
didemethylcitalopram:oxygen oxidoreductase(deaminating)(flavin-containing) | H2O + O2 + Didemethylcitalopram => H2O2 + NH3 + Citalopram aldehyde | cytosol | 1.4.3.4, 1.4.3.9 | NODE_3_81889_82989 | -
Citalopram:oxygen oxidoreductase(deaminating)(flavin-containing) | H2O + O2 + Citalopram => H2O2 + Citalopram aldehyde + (CH3)2NH | cytosol | 1.4.3.4, 1.4.3.9 | NODE_3_81889_82989 | -
Demethylcitalopram:oxygen oxidoreductase(deaminating)(flavin-containing) | H2O + O2 + Demethylcitalopram => H2O2 + Methanamine + Citalopram aldehyde | cytosol | 1.4.3.4, 1.4.3.9 | NODE_3_81889_82989 | -